sf301 (PaulineGHG/aucomana): pyridoxal 5'-phosphate salvage II (plants)
Organism: an organism or community that the file does not name
6 reactions and 4 genes.

1. pyridoxal/pyridoxine/pyridoxamine kinase
   ATP + pyridoxine → H+ + ADP + pyridoxine 5'-phosphate  (cytosol)
   Genes: (SF2473) or (SF1661)

2. pyridoxinephosphate oxidase
   dioxygen + pyridoxine 5'-phosphate → hydrogen peroxide + pyridoxal 5'-phosphate  (cytosol)
   Genes: SF1663

3. pyridoxal-5'-phosphate phosphohydrolase
   pyridoxal 5'-phosphate + H2O → pyridoxal + phosphate  (cytosol)
   Genes: SF0391

4. pyridoxal/pyridoxine/pyridoxamine kinase
   pyridoxal + ATP → pyridoxal 5'-phosphate + H+ + ADP  (cytosol)
   Genes: (SF1661) or (SF2473)

5. pyridoxal/pyridoxine/pyridoxamine kinase
   ATP + pyridoxamine → H+ + ADP + pyridoxamine 5'-phosphate  (cytosol)
   Genes: (SF1661) or (SF2473)

6. Pyridoxamine-5'-phosphate:oxygen oxidoreductase (deaminating)
   dioxygen + H2O + pyridoxamine 5'-phosphate → ammonium + hydrogen peroxide + pyridoxal 5'-phosphate  (cytosol)
   Genes: SF1663